Biosynthesis of cofactors - Shewanella glacialimarina (part 2 of 2)
KEGG pathway sgla01240
Organism: Shewanella glacialimarina (Prokaryotes > Bacteria > other Gammaproteobacteria > Shewanella)
Projected from a reference pathway through KEGG orthologs, so not all of it need apply to this organism.
Only part of this genome's gene assignments is listed here.

Molybdenum cofactor biosynthesis, GTP => molybdenum cofactor (module M00880, complete in this genome):
1. GTP => (8S)-3',8-Cyclo-7,8-dihydroguanosine 5'-triphosphate. GTP + S-Adenosyl-L-methionine + Reduced acceptor <=> (8S)-3',8-Cyclo-7,8-dihydroguanosine 5'-triphosphate + 5'-Deoxyadenosine + L-Methionine + Acceptor (R09394, EC 4.1.99.22). Catalysed by GTP 3',8-cyclase: moaA (FJ709_00400).
2. (8S)-3',8-Cyclo-7,8-dihydroguanosine 5'-triphosphate => Precursor Z. (8S)-3',8-Cyclo-7,8-dihydroguanosine 5'-triphosphate + H2O <=> Precursor Z + Diphosphate (R11372, EC 4.6.1.17). Catalysed by cyclic pyranopterin monophosphate synthase: moaC (FJ709_00405).
3. Precursor Z => Molybdopterin. Precursor Z + 2 Thiocarboxy-[sulfur-carrier protein] <=> Molybdopterin + 2 Sulfur-carrier protein (R09395, EC 2.8.1.12). Catalysed by molybdopterin synthase catalytic subunit: moaE (FJ709_00415).
4. Molybdopterin => Adenylated molybdopterin. ATP + Molybdopterin <=> Diphosphate + Adenylated molybdopterin (R09726, EC 2.7.7.75). Catalysed by molybdopterin adenylyltransferase: FJ709_19140.
5. Adenylated molybdopterin => Molybdoenzyme molybdenum cofactor. Adenylated molybdopterin + Molybdate <=> Molybdoenzyme molybdenum cofactor + AMP + H2O (R09735, EC 2.10.1.1). Catalysed by molybdopterin molybdotransferase: moeA (FJ709_00470), FJ709_18880.

Adenine ribonucleotide biosynthesis, IMP => ADP,ATP (module M00049, complete in this genome):
1. IMP => N6-(1,2-Dicarboxyethyl)-AMP. GTP + IMP + L-Aspartate <=> GDP + Orthophosphate + N6-(1,2-Dicarboxyethyl)-AMP (R01135, EC 6.3.4.4). Catalysed by adenylosuccinate synthase: FJ709_17005.
2. N6-(1,2-Dicarboxyethyl)-AMP => AMP. N6-(1,2-Dicarboxyethyl)-AMP <=> Fumarate + AMP (R01083, EC 4.3.2.2). Catalysed by adenylosuccinate lyase: purB (FJ709_08210).
3. AMP => ADP. ATP + AMP <=> 2 ADP (R00127, EC 2.7.4.3). Catalysed by adenylate kinase: FJ709_06530.
4. ADP => ATP. ATP + NDP <=> ADP + Nucleoside triphosphate (R00331, EC 2.7.4.6). Catalysed by nucleoside-diphosphate kinase: FJ709_07525.

Lipoic acid biosynthesis, plants and bacteria, octanoyl-ACP => dihydrolipoyl-E2/H (module M00881, complete in this genome):
1. Octanoyl-[acp] => [Lipoyl-carrier protein E2]-N6-octanoyl-L-lysine. Octanoyl-[acp] + Lipoyl-carrier protein E2 <=> [Lipoyl-carrier protein E2]-N6-octanoyl-L-lysine + Acyl-carrier protein (R12427, EC 2.3.1.181). Catalysed by lipoyl(octanoyl) transferase: lipB (FJ709_04125).
2. [Lipoyl-carrier protein E2]-N6-octanoyl-L-lysine => Enzyme N6-(dihydrolipoyl)lysine. [Lipoyl-carrier protein E2]-N6-octanoyl-L-lysine + [Fe-S] cluster scaffold protein carrying a [4Fe-4S]2+ cluster + 2 S-Adenosyl-L-methionine + 2 Reduced [2Fe-2S] ferredoxin + 8 H+ <=> Enzyme N6-(dihydrolipoyl)lysine + [Fe-S] cluster scaffold protein + 2 Hydrogen sulfide + 4 Fe2+ + 2 L-Methionine + 2 5'-Deoxyadenosine + 2 Oxidized [2Fe-2S] ferredoxin (R12423, EC 2.8.1.8). Catalysed by lipoyl synthase: lipA (FJ709_04120).
3. From the substrate of step 1: Octanoyl-[acp] => [Glycine cleavage system H]-N6-octanoyl-L-lysine. Octanoyl-[acp] + Glycine cleavage system H <=> [Glycine cleavage system H]-N6-octanoyl-L-lysine + Acyl-carrier protein (R12428, EC 2.3.1.181). Catalysed by lipoyl(octanoyl) transferase: lipB.
4. [Glycine cleavage system H]-N6-octanoyl-L-lysine => Dihydrolipoylprotein. [Glycine cleavage system H]-N6-octanoyl-L-lysine + [Fe-S] cluster scaffold protein carrying a [4Fe-4S]2+ cluster + 2 S-Adenosyl-L-methionine + 2 Reduced [2Fe-2S] ferredoxin + 8 H+ <=> Dihydrolipoylprotein + [Fe-S] cluster scaffold protein + 2 Hydrogen sulfide + 4 Fe2+ + 2 L-Methionine + 2 5'-Deoxyadenosine + 2 Oxidized [2Fe-2S] ferredoxin (R12424, EC 2.8.1.8). Catalysed by lipoyl synthase: lipA.

Glutathione biosynthesis, glutamate => glutathione (module M00118, complete in this genome):
1. L-Glutamate => gamma-L-Glutamyl-L-cysteine. ATP + L-Glutamate + L-Cysteine <=> ADP + Orthophosphate + gamma-L-Glutamyl-L-cysteine (R00894, EC 6.3.2.2). Catalysed by glutamate---cysteine ligase: FJ709_13925.
2. gamma-L-Glutamyl-L-cysteine => Glutathione. ATP + gamma-L-Glutamyl-L-cysteine + Glycine <=> ADP + Orthophosphate + Glutathione (R00497, EC 6.3.2.3). Catalysed by glutathione synthase: gshB (FJ709_16605).

Cobalamin biosynthesis, cobyrinate a,c-diamide => cobalamin (module M00122, partly present):
1. Cob(II)yrinate a,c diamide => Adenosyl cobyrinate a,c diamide. 2 ATP + 2 Cob(II)yrinate a,c diamide + [Reduced NADPH---hemoprotein reductase] <=> 2 Triphosphate + 2 Adenosyl cobyrinate a,c diamide + [Oxidized NADPH---hemoprotein reductase] (R12184, EC 2.5.1.17). Catalysed by cob(I)alamin adenosyltransferase: cobO (FJ709_04010).
2. Adenosyl cobyrinate a,c diamide => Adenosyl cobyrinate hexaamide. Adenosyl cobyrinate a,c diamide + 4 L-Glutamine + 4 ATP + 4 H2O <=> Adenosyl cobyrinate hexaamide + 4 L-Glutamate + 4 Orthophosphate + 4 ADP (R05225, EC 6.3.5.10). Catalysed by adenosylcobyric acid synthase: FJ709_04005.
3. Adenosyl cobyrinate hexaamide => Adenosyl cobinamide. ATP + Adenosyl cobyrinate hexaamide + (R)-1-Aminopropan-2-ol <=> ADP + Orthophosphate + Adenosyl cobinamide (R07302, EC 6.3.1.10). Catalysed by adenosylcobinamide-phosphate synthase: FJ709_14450.
4. Adenosyl cobinamide => Adenosyl cobinamide phosphate. Adenosyl cobinamide + ATP <=> Adenosyl cobinamide phosphate + ADP (R05221, EC 2.7.1.156). Catalysed by adenosylcobinamide kinase / adenosylcobinamide-phosphate guanylyltransferase: cobU (FJ709_04000). Alternatively: Adenosyl cobinamide + GTP <=> Adenosyl cobinamide phosphate + GDP (R06558, EC 2.7.1.156). Catalysed by adenosylcobinamide kinase / adenosylcobinamide-phosphate guanylyltransferase: cobU.
  Alternative to steps 3-4: Adenosyl cobyrinate hexaamide => Adenosyl cobinamide phosphate. Adenosyl cobyrinate hexaamide + D-1-Aminopropan-2-ol O-phosphate + ATP <=> Adenosyl cobinamide phosphate + ADP + Orthophosphate (R06529, EC 6.3.1.10). Catalysed by adenosylcobinamide-phosphate synthase: FJ709_14450.
5. Adenosyl cobinamide phosphate => Adenosine-GDP-cobinamide. Adenosyl cobinamide phosphate + GTP <=> Adenosine-GDP-cobinamide + Diphosphate (R05222, EC 2.7.7.62). Catalysed by adenosylcobinamide kinase / adenosylcobinamide-phosphate guanylyltransferase: cobU.
6. New starting compound: Dimethylbenzimidazole => N1-(5-Phospho-alpha-D-ribosyl)-5,6-dimethylbenzimidazole. Nicotinate D-ribonucleotide + Dimethylbenzimidazole <=> Nicotinate + N1-(5-Phospho-alpha-D-ribosyl)-5,6-dimethylbenzimidazole + H+ (R04148, EC 2.4.2.21). Catalysed by nicotinate-nucleotide--dimethylbenzimidazole phosphoribosyltransferase: cobT (FJ709_03990).
7. N1-(5-Phospho-alpha-D-ribosyl)-5,6-dimethylbenzimidazole => alpha-Ribazole. Reaction R04594.
8. Adenosine-GDP-cobinamide + alpha-Ribazole => Cobamide coenzyme. Cobamide coenzyme + GMP <=> Adenosine-GDP-cobinamide + alpha-Ribazole (R05223, EC 2.7.8.26). Catalysed by adenosylcobinamide-GDP ribazoletransferase: FJ709_03995.

Pimeloyl-ACP biosynthesis, BioC-BioH pathway, malonyl-ACP => pimeloyl-ACP (module M00572, partly present):
1. Malonyl-[acyl-carrier protein] => Malonyl-[acp] methyl ester. S-Adenosyl-L-methionine + Malonyl-[acyl-carrier protein] <=> S-Adenosyl-L-homocysteine + Malonyl-[acp] methyl ester (R09543, EC 2.1.1.197). Catalysed by malonyl-CoA O-methyltransferase: FJ709_12200.
2. Malonyl-[acp] methyl ester => 3-Ketoglutaryl-[acp] methyl ester. Malonyl-[acp] methyl ester + Malonyl-[acyl-carrier protein] <=> 3-Ketoglutaryl-[acp] methyl ester + CO2 + Acyl-carrier protein (R10115, EC 2.3.1.179, 2.3.1.41). Catalysed by 3-oxoacyl-[acyl-carrier-protein] synthase I: fabB (FJ709_06230); 3-oxoacyl-[acyl-carrier-protein] synthase II: fabF (FJ709_11340).
3. 3-Ketoglutaryl-[acp] methyl ester => 3-Hydroxyglutaryl-[acp] methyl ester. 3-Ketoglutaryl-[acp] methyl ester + NADPH + H+ <=> 3-Hydroxyglutaryl-[acp] methyl ester + NADP+ (R10116, EC 1.1.1.100). Catalysed by 3-oxoacyl-[acyl-carrier protein] reductase: fabG (FJ709_11350), FJ709_11850, FJ709_13160.
4. 3-Hydroxyglutaryl-[acp] methyl ester => Enoylglutaryl-[acp] methyl ester. 3-Hydroxyglutaryl-[acp] methyl ester <=> Enoylglutaryl-[acp] methyl ester + H2O (R10117, EC 4.2.1.59). Catalysed by 3-hydroxyacyl-[acyl-carrier-protein] dehydratase: fabZ (FJ709_12000).
5. Enoylglutaryl-[acp] methyl ester => Glutaryl-[acp] methyl ester. Reaction R10118.
6. Glutaryl-[acp] methyl ester => 3-Ketopimeloyl-[acp] methyl ester. Glutaryl-[acp] methyl ester + Malonyl-[acyl-carrier protein] <=> 3-Ketopimeloyl-[acp] methyl ester + CO2 + Acyl-carrier protein (R10119, EC 2.3.1.179, 2.3.1.41). Catalysed by 3-oxoacyl-[acyl-carrier-protein] synthase I: fabB; 3-oxoacyl-[acyl-carrier-protein] synthase II: fabF.
7. 3-Ketopimeloyl-[acp] methyl ester => 3-Hydroxypimeloyl-[acp] methyl ester. 3-Ketopimeloyl-[acp] methyl ester + NADPH + H+ <=> 3-Hydroxypimeloyl-[acp] methyl ester + NADP+ (R10120, EC 1.1.1.100). Catalysed by 3-oxoacyl-[acyl-carrier protein] reductase: fabG, FJ709_11850, FJ709_13160.
8. 3-Hydroxypimeloyl-[acp] methyl ester => Enoylpimeloyl-[acp] methyl ester. 3-Hydroxypimeloyl-[acp] methyl ester <=> Enoylpimeloyl-[acp] methyl ester + H2O (R10121, EC 4.2.1.59). Catalysed by 3-hydroxyacyl-[acyl-carrier-protein] dehydratase: fabZ.
9. Enoylpimeloyl-[acp] methyl ester => Pimeloyl-[acyl-carrier protein] methyl ester. Reaction R10122.
10. Pimeloyl-[acyl-carrier protein] methyl ester => Pimeloyl-[acyl-carrier protein]. Pimeloyl-[acyl-carrier protein] methyl ester + H2O <=> Pimeloyl-[acyl-carrier protein] + Methanol (R09725, EC 3.1.1.85). Catalysed by pimeloyl-[acyl-carrier protein] methyl ester esterase: bioH (FJ709_01075).

Ubiquinone biosynthesis, O2-independent, prokaryotes, chorismate (+ polyprenyl-PP) => ubiquinol (module M00989, partly present):
1. Chorismate <=> 4-Hydroxybenzoate. Reaction R01302 (FJ709_00270), as in step 1 of module M00117.
2. 4-Hydroxybenzoate + all-trans-Polyprenyl diphosphate => 4-Hydroxy-3-polyprenylbenzoate. Reaction R05000 (FJ709_17180), as in step 2 of module M00117.
3. 4-Hydroxy-3-polyprenylbenzoate => 2-Polyprenylphenol. Reaction R04985 (ubiD, FJ709_03545), as in step 3 of module M00117.
4. 2-Polyprenylphenol => 2-Polyprenyl-6-hydroxyphenol. 2-Polyprenylphenol + Prephenate + Acceptor <=> 2-Polyprenyl-6-hydroxyphenol + Phenylpyruvate + CO2 + Reduced acceptor (R13439, EC 1.97.1.15). Catalysed by 2-(all-trans-polyprenyl)phenol 6-hydroxylase (prephenate) UbiU: FJ709_14225; 2-(all-trans-polyprenyl)phenol 6-hydroxylase (prephenate) UbiV: FJ709_14230.
5. 2-Polyprenyl-6-hydroxyphenol => 2-Polyprenyl-6-methoxyphenol. Reaction R08769 (ubiG), as in step 5 of module M00117.
6. 2-Polyprenyl-6-methoxyphenol => 2-Methoxy-6-all-trans-polyprenyl-1,4-benzoquinol. 2-Polyprenyl-6-methoxyphenol + Prephenate + Acceptor <=> 2-Methoxy-6-all-trans-polyprenyl-1,4-benzoquinol + Phenylpyruvate + CO2 + Reduced acceptor (R13440, EC 1.97.1.15). Catalysed by 2-(all-trans-polyprenyl)phenol 6-hydroxylase (prephenate) UbiU: FJ709_14225; 2-(all-trans-polyprenyl)phenol 6-hydroxylase (prephenate) UbiV: FJ709_14230.
7. 2-Methoxy-6-all-trans-polyprenyl-1,4-benzoquinol => 5-Methoxy-2-methyl-3-(all-trans-polyprenyl)benzene-1,4-diol. Reaction R09737 (ubiE), as in step 7 of module M00117.
8. 5-Methoxy-2-methyl-3-(all-trans-polyprenyl)benzene-1,4-diol => 3-Demethylubiquinol. 5-Methoxy-2-methyl-3-(all-trans-polyprenyl)benzene-1,4-diol + Prephenate + Acceptor <=> 3-Demethylubiquinol + Phenylpyruvate + CO2 + Reduced acceptor (R13441, EC 1.97.1.15). Catalysed by 2-(all-trans-polyprenyl)phenol 6-hydroxylase (prephenate) UbiU: FJ709_14225; 2-(all-trans-polyprenyl)phenol 6-hydroxylase (prephenate) UbiV: FJ709_14230.
9. 3-Demethylubiquinol => Ubiquinol. Reaction R12657 (ubiG), as in step 9 of module M00117.

Siroheme biosynthesis, glutamyl-tRNA => siroheme (module M00846, partly present):
1. L-Glutamyl-tRNA(Glu) => (S)-4-Amino-5-oxopentanoate. Reaction R04109 (hemA), as in step 2 of module M00121.
2. (S)-4-Amino-5-oxopentanoate => 5-Aminolevulinate. Reaction R02272 (hemL), as in step 3 of module M00121.
3. 5-Aminolevulinate => Porphobilinogen. Reaction R00036 (hemB), as in step 4 of module M00121.
4. Porphobilinogen => Hydroxymethylbilane. Reaction R00084 (hemC), as in step 5 of module M00121.
5. Hydroxymethylbilane => Uroporphyrinogen III. Reaction R03165 (FJ709_02095), as in step 6 of module M00121.
6. Uroporphyrinogen III => Precorrin 2. 2 S-Adenosyl-L-methionine + Uroporphyrinogen III <=> 2 S-Adenosyl-L-homocysteine + Precorrin 2 (R03194, EC 2.1.1.107). Catalysed by uroporphyrin-III C-methyltransferase: cobA (FJ709_03420), cobA (FJ709_06700); uroporphyrin-III C-methyltransferase: FJ709_02090.
7. Precorrin 2 => Sirohydrochlorin. Precorrin 2 + NAD+ <=> Sirohydrochlorin + NADH + H+ (R03947, EC 1.3.1.76). Catalysed by precorrin-2 dehydrogenase: FJ709_05570.
8. Sirohydrochlorin => Siroheme. Reaction R02864.

De novo pyrimidine biosynthesis, glutamine (+ PRPP) => UMP (module M00051, partly present):
1. L-Glutamine => Carbamoyl phosphate. 2 ATP + L-Glutamine + HCO3- + H2O <=> 2 ADP + Orthophosphate + L-Glutamate + Carbamoyl phosphate (R00575, EC 6.3.5.5). Catalysed by carbamoyl-phosphate synthase large subunit: carB (FJ709_14845); carbamoyl-phosphate synthase small subunit: carA (FJ709_14850).
2. Carbamoyl phosphate => N-Carbamoyl-L-aspartate. Carbamoyl phosphate + L-Aspartate <=> Orthophosphate + N-Carbamoyl-L-aspartate (R01397, EC 2.1.3.2). Catalysed by aspartate carbamoyltransferase catalytic subunit: FJ709_14515.
3. N-Carbamoyl-L-aspartate => (S)-Dihydroorotate. (S)-Dihydroorotate + H2O <=> N-Carbamoyl-L-aspartate (R01993, EC 3.5.2.3). Catalysed by dihydroorotase: pyrC (FJ709_03050).
4. (S)-Dihydroorotate => Orotate. (S)-Dihydroorotate + Quinone <=> Orotate + Hydroquinone (R01868, EC 1.3.5.2). Catalysed by dihydroorotate dehydrogenase: pyrD (FJ709_10570).
5. Orotate + 5-Phospho-alpha-D-ribose 1-diphosphate => Orotidine 5'-phosphate. Orotidine 5'-phosphate + Diphosphate <=> Orotate + 5-Phospho-alpha-D-ribose 1-diphosphate (R01870, EC 2.4.2.10). Catalysed by orotate phosphoribosyltransferase: pyrE (FJ709_18200).
6. Orotidine 5'-phosphate => UMP. Orotidine 5'-phosphate <=> UMP + CO2 (R00965, EC 4.1.1.23). Catalysed by orotidine-5'-phosphate decarboxylase: pyrF (FJ709_09805).

Pantothenate biosynthesis, valine/L-aspartate => pantothenate (module M00119, partly present):
1. L-Valine <=> 3-Methyl-2-oxobutanoic acid. L-Valine + 2-Oxoglutarate <=> 3-Methyl-2-oxobutanoic acid + L-Glutamate (R01214, EC 2.6.1.42). Catalysed by branched-chain amino acid aminotransferase: FJ709_01825.
2. 3-Methyl-2-oxobutanoic acid => 2-Dehydropantoate. 5,10-Methylenetetrahydrofolate + 3-Methyl-2-oxobutanoic acid + H2O <=> Tetrahydrofolate + 2-Dehydropantoate (R01226, EC 2.1.2.11). Catalysed by 3-methyl-2-oxobutanoate hydroxymethyltransferase: panB (FJ709_16325).
3. 2-Dehydropantoate => (R)-Pantoate. (R)-Pantoate + NADP+ <=> 2-Dehydropantoate + NADPH + H+ (R02472, EC 1.1.1.169). Catalysed by 2-dehydropantoate 2-reductase: FJ709_03740, FJ709_04345.
4. New starting compound: L-Aspartate => beta-Alanine. Reaction R00489.
5. (R)-Pantoate + beta-Alanine => Pantothenate. ATP + (R)-Pantoate + beta-Alanine <=> AMP + Diphosphate + Pantothenate (R02473, EC 6.3.2.1). Catalysed by pantoate--beta-alanine ligase: FJ709_16330.

C1-unit interconversion, prokaryotes (module M00140, partly present):
1. Tetrahydrofolate => 5,10-Methylenetetrahydrofolate. 5,10-Methylenetetrahydrofolate + Glycine + H2O <=> Tetrahydrofolate + L-Serine (R00945, EC 2.1.2.1). Catalysed by glycine hydroxymethyltransferase: FJ709_14155.
2. 5,10-Methylenetetrahydrofolate <=> 5,10-Methenyltetrahydrofolate. 5,10-Methylenetetrahydrofolate + NADP+ <=> 5,10-Methenyltetrahydrofolate + NADPH (R01220, EC 1.5.1.5). Catalysed by methylenetetrahydrofolate dehydrogenase (NADP+) / methenyltetrahydrofolate cyclohydrolase: folD (FJ709_06335).
3. 5,10-Methenyltetrahydrofolate <=> 10-Formyltetrahydrofolate. 5,10-Methenyltetrahydrofolate + H2O <=> 10-Formyltetrahydrofolate + H+ (R01655, EC 3.5.4.9). Catalysed by methylenetetrahydrofolate dehydrogenase (NADP+) / methenyltetrahydrofolate cyclohydrolase: folD.
4. 10-Formyltetrahydrofolate => Tetrahydrofolate. Reaction R00943.

Further reactions:
  Coproporphyrin III => Fe-coproporphyrin III. Fe-coproporphyrin III + 2 H+ <=> Coproporphyrin III + Fe2+ (R11329, EC 4.99.1.9). Catalysed by protoporphyrin/coproporphyrin ferrochelatase: FJ709_05255.
  D-Glucose 1-phosphate => UDP-glucose. UTP + D-Glucose 1-phosphate <=> Diphosphate + UDP-glucose (R00289, EC 2.7.7.9). Catalysed by UTP--glucose-1-phosphate uridylyltransferase: galU (FJ709_07040).
  UDP-glucose => UDP-glucuronate. UDP-glucose + H2O + 2 NAD+ <=> UDP-glucuronate + 2 NADH + 2 H+ (R00286, EC 1.1.1.22). Catalysed by UDPglucose 6-dehydrogenase: FJ709_06945.
  Thiamin monophosphate => Thiamine. Thiamin monophosphate + H2O <=> Thiamine + Orthophosphate (R02135, EC 3.1.3.1). Catalysed by alkaline phosphatase: FJ709_16610.
  8-Amino-7-(carboxyamino)nonanoate => Dethiobiotin. 8-Amino-7-(carboxyamino)nonanoate + ATP <=> Dethiobiotin + ADP + Orthophosphate (R12934, EC 6.3.3.3). Catalysed by dethiobiotin synthetase: bioD.
  Chorismate => 4-Amino-4-deoxychorismate. Chorismate + L-Glutamine <=> 4-Amino-4-deoxychorismate + L-Glutamate (R01716, EC 2.6.1.85). Catalysed by para-aminobenzoate synthetase component II: FJ709_16435; para-aminobenzoate synthetase component I: pabB (FJ709_10330).
  4-Amino-4-deoxychorismate => 4-Aminobenzoate. 4-Amino-4-deoxychorismate <=> 4-Aminobenzoate + Pyruvate (R05553, EC 4.1.3.38). Catalysed by 4-amino-4-deoxychorismate lyase: pabC (FJ709_10895).
  Heme => Heme O. Heme + H2O + trans,trans-Farnesyl diphosphate <=> Heme O + Diphosphate (R07411, EC 2.5.1.141). Catalysed by heme o synthase: FJ709_18435.
  Heme O => Heme A. Heme O + H2O + 2 Acceptor <=> Heme A + 2 Reduced acceptor (R07412, EC 1.17.99.9). Catalysed by heme a synthase: FJ709_18430.
  GTP => 7,8-Dihydroneopterin 3'-triphosphate. GTP + H2O <=> 7,8-Dihydroneopterin 3'-triphosphate + Formate (R00424, EC 3.5.4.16). Catalysed by GTP cyclohydrolase IA: folE.
  4-Methyl-5-(2-phosphooxyethyl)thiazole + 4-Amino-5-hydroxymethyl-2-methylpyrimidine diphosphate => Thiamin monophosphate. 4-Amino-5-hydroxymethyl-2-methylpyrimidine diphosphate + 4-Methyl-5-(2-phosphooxyethyl)thiazole <=> Diphosphate + Thiamin monophosphate (R03223, EC 2.5.1.3). Catalysed by hydroxymethylpyrimidine kinase / phosphomethylpyrimidine kinase / thiamine-phosphate diphosphorylase: FJ709_08360.
  NAD+ => NADP+. ATP + NAD+ <=> ADP + NADP+ (R00104, EC 2.7.1.23). Catalysed by NAD+ kinase: nadK (FJ709_12795).
  Dihydrofolate <=> Folate. Dihydrofolate + NAD+ <=> Folate + NADH + H+ (R02235, EC 1.5.1.3). Catalysed by dihydrofolate reductase: folA.
  Folate => Tetrahydrofolate. Tetrahydrofolate + 2 NAD+ <=> Folate + 2 NADH + 2 H+ (R00937, EC 1.5.1.3). Catalysed by dihydrofolate reductase: folA.
  Tetrahydrofolate <=> THF-L-glutamate. ATP + Tetrahydrofolate + L-Glutamate <=> ADP + Orthophosphate + THF-L-glutamate (R00942, EC 6.3.2.17). Catalysed by dihydrofolate synthase / folylpolyglutamate synthase: folC.
  Folate => Tetrahydrofolate. Tetrahydrofolate + 2 NADP+ <=> Folate + 2 NADPH + 2 H+ (R00940, EC 1.5.1.3). Catalysed by dihydrofolate reductase: folA.
  Dihydrofolate <=> Folate. Dihydrofolate + NADP+ <=> Folate + NADPH + H+ (R02236, EC 1.5.1.3). Catalysed by dihydrofolate reductase: folA.
  UDP-glucuronate <=> UDP-D-galacturonate (R01385, EC 5.1.3.6). Catalysed by UDP-glucuronate 4-epimerase: FJ709_06950.
  4-Amino-5-hydroxymethyl-2-methylpyrimidine => 4-Amino-2-methyl-5-(phosphooxymethyl)pyrimidine. ATP + 4-Amino-5-hydroxymethyl-2-methylpyrimidine <=> ADP + 4-Amino-2-methyl-5-(phosphooxymethyl)pyrimidine (R03471, EC 2.7.1.49). Catalysed by hydroxymethylpyrimidine kinase / phosphomethylpyrimidine kinase / thiamine-phosphate diphosphorylase: FJ709_08360.
  Enzyme N6-(dihydrolipoyl)lysine <=> Enzyme N6-(lipoyl)lysine. Enzyme N6-(dihydrolipoyl)lysine + NAD+ <=> Enzyme N6-(lipoyl)lysine + NADH + H+ (R07618, EC 1.8.1.4). Catalysed by dihydrolipoyl dehydrogenase: lpdA (FJ709_01510).
  L-Methionine => S-Adenosyl-L-methionine. Orthophosphate + Diphosphate + S-Adenosyl-L-methionine <=> ATP + L-Methionine + H2O (R00177, EC 2.5.1.6). Catalysed by S-adenosylmethionine synthetase: FJ709_15590.
  Cob(I)alamin => Cobamide coenzyme. ATP + Cob(I)alamin <=> Triphosphate + Cobamide coenzyme (R01492, EC 2.5.1.17). Catalysed by cob(I)alamin adenosyltransferase: cobO.
  3-(4-Hydroxyphenyl)pyruvate => Homogentisate. 3-(4-Hydroxyphenyl)pyruvate + Oxygen <=> Homogentisate + CO2 (R02521, EC 1.13.11.27). Catalysed by 4-hydroxyphenylpyruvate dioxygenase: hppD (FJ709_09235).
  L-Cysteine => [Enzyme]-S-sulfanylcysteine. [Enzyme]-cysteine + L-Cysteine <=> [Enzyme]-S-sulfanylcysteine + L-Alanine (R07460, EC 2.8.1.7). Catalysed by cysteine desulfurase: FJ709_02365, FJ709_07495.
  7,8-Dihydrobiopterin => Tetrahydrobiopterin. Tetrahydrobiopterin + NADP+ <=> 7,8-Dihydrobiopterin + NADPH + H+ (R11765, EC 1.5.1.3). Catalysed by dihydrofolate reductase: folA.
  THF-polyglutamate <=> THF-polyglutamate. ATP + THF-polyglutamate(n) + L-Glutamate <=> ADP + Orthophosphate + THF-polyglutamate(n+1) (R04241, EC 6.3.2.17). Catalysed by dihydrofolate synthase / folylpolyglutamate synthase: folC.

Modules complete in this genome:
  Riboflavin biosynthesis, plants and bacteria, GTP => riboflavin/FMN/FAD (M00125)
  Tetrahydrofolate biosynthesis, GTP => THF (M00126)
  Thiamine biosynthesis, prokaryotes, AIR (+ DXP/tyrosine) => TMP/TPP (M00127)
  Adenine ribonucleotide biosynthesis, IMP => ADP,ATP (M00049)
  Pyrimidine ribonucleotide biosynthesis, UMP => UDP/UTP,CDP/CTP (M00052)
  NAD biosynthesis, aspartate => quinolinate => NAD (M00115)
  Menaquinone biosynthesis, chorismate (+ polyprenyl-PP) => menaquinol (M00116)
  Ubiquinone biosynthesis, prokaryotes, chorismate (+ polyprenyl-PP) => ubiquinol (M00117)
  Glutathione biosynthesis, glutamate => glutathione (M00118)
  Coenzyme A biosynthesis, pantothenate => CoA (M00120)
  Heme biosynthesis, plants and bacteria, glutamate => heme (M00121)
  Biotin biosynthesis, pimeloyl-ACP/CoA => biotin (M00123)
  Pyridoxal phosphate biosynthesis, erythrose-4P => pyridoxal-P (M00124)
  Lipoic acid biosynthesis, plants and bacteria, octanoyl-ACP => dihydrolipoyl-E2/H (M00881)
  Molybdenum cofactor biosynthesis, GTP => molybdenum cofactor (M00880)
